One subsystem of KBase model GCF_000006605.1, a genome-scale metabolic model of Corynebacterium jeikeium K411: 17 reactions and 9 genes.
The model file names no subsystems; reactions are grouped by the subsystem or pathway that their identifiers have in BiGG, VMH, KEGG or MetaCyc, so a group may be only a fragment of its pathway.

1. (S)-3-Hydroxyhexadecanoyl-CoA:NAD+ oxidoreductase, EC 1.1.1.211, 1.1.1.35
   NAD + (S)-3-Hydroxyhexadecanoyl-CoA <-> NADH + H+ + 3-Oxopalmitoyl-CoA  (cytosol)
   Genes: JK_RS03080 and JK_RS00825

2. myristoyl-CoA:acetylCoA C-myristoyltransferase, EC 2.3.1.155, 2.3.1.16
   Acetyl-CoA + Myristoyl-CoA <-> CoA + 3-Oxopalmitoyl-CoA  (cytosol)
   Genes: JK_RS00830 and JK_RS07910 and JK_RS04285

3. Hexanoyl-CoA:acetyl-CoA C-acyltransferase, EC 2.3.1.16
   Acetyl-CoA + Hexanoyl-CoA <-> CoA + 3-Oxooctanoyl-CoA  (cytosol)
   Genes: JK_RS00830 and JK_RS07910 and JK_RS04285

4. (S)-Hydroxyoctanoyl-CoA:NAD+ oxidoreductase, EC 1.1.1.211, 1.1.1.35
   NAD + (S)-Hydroxyoctanoyl-CoA <-> NADH + H+ + 3-Oxooctanoyl-CoA  (cytosol)
   Genes: JK_RS03080 and JK_RS00825

5. (S)-Hydroxydecanoyl-CoA hydro-lyase, EC 4.2.1.17, 4.2.1.74
   (S)-Hydroxydecanoyl-CoA <-> H2O + (2E)-Decenoyl-CoA  (cytosol)
   Genes: JK_RS10295 and JK_RS07505 and JK_RS02035 and JK_RS02225

6. (S)-3-Hydroxydodecanoyl-CoA hydro-lyase, EC 4.2.1.17, 4.2.1.74
   (S)-3-Hydroxydodecanoyl-CoA <-> H2O + (2E)-Dodecenoyl-CoA  (cytosol)
   Genes: JK_RS10295 and JK_RS07505 and JK_RS02035 and JK_RS02225

7. (S)-3-Hydroxytetradecanoyl-CoA:NAD+ oxidoreductase, EC 1.1.1.211, 1.1.1.35
   NAD + (S)-3-Hydroxytetradecanoyl-CoA <-> NADH + H+ + 3-Oxotetradecanoyl-CoA  (cytosol)
   Genes: JK_RS03080 and JK_RS00825

8. Lauroyl-CoA:acetyl-CoA C-acyltransferase, EC 2.3.1.16
   Acetyl-CoA + Lauroyl-CoA <-> CoA + 3-Oxotetradecanoyl-CoA  (cytosol)
   Genes: JK_RS00830 and JK_RS07910 and JK_RS04285

9. (S)-3-Hydroxyhexadecanoyl-CoA hydro-lyase, EC 4.2.1.17, 4.2.1.74
   (S)-3-Hydroxyhexadecanoyl-CoA <-> H2O + (2E)-Hexadecenoyl-CoA  (cytosol)
   Genes: JK_RS10295 and JK_RS07505 and JK_RS02035 and JK_RS02225

10. (S)-Hydroxydecanoyl-CoA:NAD+ oxidoreductase, EC 1.1.1.211, 1.1.1.35
   NAD + (S)-Hydroxydecanoyl-CoA <-> NADH + H+ + 3-Oxodecanoyl-CoA  (cytosol)
   Genes: JK_RS03080 and JK_RS00825

11. Octanoyl-CoA:acetyl-CoA C-acyltransferase, EC 2.3.1.16
   Acetyl-CoA + Octanoyl-CoA <-> CoA + 3-Oxodecanoyl-CoA  (cytosol)
   Genes: JK_RS00830 and JK_RS07910 and JK_RS04285

12. (S)-Hydroxyoctanoyl-CoA hydro-lyase, EC 4.2.1.17, 4.2.1.74
   (S)-Hydroxyoctanoyl-CoA <-> H2O + (2E)-Octenoyl-CoA  (cytosol)
   Genes: JK_RS10295 and JK_RS07505 and JK_RS02035 and JK_RS02225

13. Decanoyl-CoA:acetyl-CoA C-acyltransferase, EC 2.3.1.16
   Acetyl-CoA + Decanoyl-CoA <-> CoA + 3-Oxododecanoyl-CoA  (cytosol)
   Genes: JK_RS00830 and JK_RS07910 and JK_RS04285

14. (S)-3-Hydroxydodecanoyl-CoA:NAD+ oxidoreductase, EC 1.1.1.211, 1.1.1.35
   NAD + (S)-3-Hydroxydodecanoyl-CoA <-> NADH + H+ + 3-Oxododecanoyl-CoA  (cytosol)
   Genes: JK_RS03080 and JK_RS00825

15. (S)-Hydroxyhexanoyl-CoA:NAD+ oxidoreductase, EC 1.1.1.211, 1.1.1.35
   NAD + (S)-Hydroxyhexanoyl-CoA <-> NADH + H+ + 3-Oxohexanoyl-CoA  (cytosol)
   Genes: JK_RS03080 and JK_RS00825

16. butanoyl-CoA:acetyl-CoA C-butanoyltransferase, EC 2.3.1.16, 2.3.1.9
   Acetyl-CoA + Butyryl-CoA <-> CoA + 3-Oxohexanoyl-CoA  (cytosol)
   Genes: (JK_RS00830 and JK_RS07910 and JK_RS04285) or (JK_RS00830 and JK_RS07910 and JK_RS04285)

17. (S)-3-Hydroxytetradecanoyl-CoA hydro-lyase, EC 4.2.1.17, 4.2.1.74
   (S)-3-Hydroxytetradecanoyl-CoA <-> H2O + (2E)-Tetradecenoyl-CoA  (cytosol)
   Genes: JK_RS10295 and JK_RS07505 and JK_RS02035 and JK_RS02225

Subsystem: Fatty acid elongation